Cardiolipin Biosynthesis CL(18:2(9Z,12Z)/18:4(6Z,9Z,12Z,15Z)/22:5(7Z,10Z,13Z,16Z,19Z)/18:4(6Z,9Z,12Z,15Z)) (SMP0217897)

Organism: Homo sapiens
Category: Metabolite Pathway / Metabolic

Description
Cardiolipin (CL) is an important component of the inner mitochondrial membrane where it constitutes about 20% of the total lipid composition. It is essential for the optimal function of numerous enzymes that are involved in mitochondrial energy metabolism (Wikipedia). Cardiolipin biosynthesis occurs mainly in the mitochondria, but there also exists an alternative synthesis route for CDP-diacylglycerol that takes place in the endoplasmic reticulum. This second route may supplement this pathway. All membrane-localized enzymes are coloured dark green in the image. First, dihydroxyacetone phosphate (or glycerone phosphate) from glycolysis is used by the cytosolic enzyme glycerol-3-phosphate dehydrogenase [NAD(+)] to synthesize sn-glycerol 3-phosphate. Second, the mitochondrial outer membrane enzyme glycerol-3-phosphate acyltransferase esterifies an acyl-group to the sn-1 position of sn-glycerol 3-phosphate to form 1-acyl-sn-glycerol 3-phosphate (lysophosphatidic acid or LPA). Third, the enzyme 1-acyl-sn-glycerol-3-phosphate acyltransferase converts LPA into phosphatidic acid (PA or 1,2-diacyl-sn-glycerol 3-phosphate) by esterifying an acyl-group to the sn-2 position of the glycerol backbone. PA is then transferred to the inner mitochondrial membrane to continue cardiolipin synthesis. Fourth, magnesium-dependent phosphatidate cytidylyltransferase catalyzes the conversion of PA into CDP-diacylglycerol. Fifth, CDP-diacylglycerol--glycerol-3-phosphate 3-phosphatidyltransferase synthesizes phosphatidylglycerophosphate (PGP). Sixth, phosphatidylglycerophosphatase and protein-tyrosine phosphatase dephosphorylates PGP to form phosphatidylglycerol (PG). Last, cardiolipin synthase catalyzes the synthesis of cardiolipin by transferring a phosphatidyl group from a second CDP-diacylglycerol to PG. It requires a divalent metal cation cofactor.

References
PMID 16678169, PMID 21173190, PMID 22409430, PMID 16460752, PMID 24549054, PMID 7772607, PMID 14702039, PMID 17974005